Protocatechuic Acid Pathway in an organism or community that the file does not name
Subsystem of iEZ481_PCA_Gluc (JuBiotech/Supplement_to_Heinzel_et_al._MaxEnt_2024), a genome-scale metabolic model of an organism or community that the file does not name. It holds 8 reactions and 12 genes.

1. pcaK
   pca [extracellular] => pca [cytoplasm]
   Genes: pcaK

2. pcaGH
   o2 + pca => m3cm  (cytoplasm)
   Genes: pcaG and pca H

3. pcaB
   m3cm => m2c5da  (cytoplasm)
   Genes: pcaB

4. pcaC
   m2c5da => co2 + m3oel  (cytoplasm)
   Genes: pcaC

5. pcaL
   h2o + m3oel => m3oa  (cytoplasm)
   Genes: pcaL

6. pcaIJ
   succoa + m3oa => suc + m3ocoa  (cytoplasm)
   Genes: pcaI and pcaJ

7. pcaF
   coa + m3ocoa => accoa + succoa  (cytoplasm)
   Genes: pcaF

8. quiC
   3dhsk => h2o + pca  (cytoplasm)
   Genes: quiA and quiC Closed in the default model.

Genes: pcaK, pcaG, pca, H, pcaB, pcaC, pcaL, pcaI, pcaJ, pcaF, quiA, quiC